One subsystem of E. coli iJR904 (bioasp/meneco-pp), a genome-scale metabolic model of an organism or community that the file does not name: 30 reactions.
The model file names no subsystems; reactions are grouped by the subsystem or pathway that their identifiers have in BiGG, VMH, KEGG or MetaCyc, so a group may be only a fragment of its pathway.

- Butanoyl-CoA + FAD <=> FADH2 + Crotonoyl-CoA in the cytosol. Acyl-CoA dehydrogenase (butanoyl-CoA) (EC 1.3.3.6, 1.3.8.1, 1.3.8.7), no gene assigned.
- (S)-3-Hydroxybutanoyl-CoA <=> H2O + Crotonoyl-CoA in the cytosol. 3-hydroxyacyl-CoA dehydratase (3-hydroxybutanoyl-CoA) (EC 4.2.1.150, 4.2.1.17, 4.2.1.55), no gene assigned.
- FAD + Hexanoyl-CoA (n-C6:0CoA) <=> FADH2 + Trans-Hex-2-enoyl-CoA in the cytosol. Acyl-CoA dehydrogenase (hexanoyl-CoA) (EC 1.3.99.3), no gene assigned.
- (S)-3-Hydroxyhexanoyl-CoA <=> H2O + Trans-Hex-2-enoyl-CoA in the cytosol. 3-hydroxyacyl-CoA dehydratase (3-hydroxyhexanoyl-CoA) (EC 4.2.1.17, 4.2.1.74), no gene assigned.
- FAD + Octanoyl-CoA (n-C8:0CoA) <=> Trans-Oct-2-enoyl-CoA + FADH2 in the cytosol. Acyl-CoA dehydrogenase (octanoyl-CoA) (EC 1.3.3.6, 1.3.8.7, 1.3.8.8), no gene assigned.
- (S)-3-Hydroxyoctanoyl-CoA <=> Trans-Oct-2-enoyl-CoA + H2O in the cytosol. 3-hydroxyacyl-CoA dehydratase (3-hydroxyoctanoyl-CoA) (EC 4.2.1.17, 4.2.1.74), no gene assigned.
- Decanoyl-CoA (n-C10:0CoA) + FAD <=> FADH2 + Trans-Dec-2-enoyl-CoA in the cytosol. Acyl-CoA dehydrogenase (decanoyl-CoA) (EC 1.3.99.3), no gene assigned.
- (S)-3-Hydroxydecanoyl-CoA <=> H2O + Trans-Dec-2-enoyl-CoA in the cytosol. 3-hydroxyacyl-CoA dehydratase (3-hydroxydecanoyl-CoA) (EC 4.2.1.17, 4.2.1.74), no gene assigned.
- Dodecanoyl-CoA (n-C12:0CoA) + FAD <=> FADH2 + Trans-Dodec-2-enoyl-CoA in the cytosol. Acyl-CoA dehydrogenase (dodecanoyl-CoA) (EC 1.3.3.6, 1.3.8.7, 1.3.8.8), no gene assigned.
- (S)-3-Hydroxydodecanoyl-CoA <=> H2O + Trans-Dodec-2-enoyl-CoA in the cytosol. 3-hydroxyacyl-CoA dehydratase (3-hydroxydodecanoyl-CoA) (EC 4.2.1.17, 4.2.1.74), no gene assigned.
- FAD + Palmitoyl-CoA (n-C16:0CoA) <=> FADH2 + Trans-Hexadec-2-enoyl-CoA in the cytosol. Acyl-CoA dehydrogenase (hexadecanoyl-CoA) (EC 1.3.3.6, 1.3.8.7, 1.3.8.8), no gene assigned.
- FAD + Stearoyl-CoA (n-C18:0CoA) <=> FADH2 + Trans-Octadec-2-enoyl-CoA in the cytosol. Acyl-CoA dehydrogenase (octadecanoyl-CoA), no gene assigned.
- (S)-3-Hydroxyoctadecanoyl-CoA <=> Trans-Octadec-2-enoyl-CoA + H2O in the cytosol. 3-hydroxyacyl-CoA dehydratase (3-hydroxyoctadecanoyl-CoA) (EC 4.2.1.134, 4.2.1.17), no gene assigned.
- (S)-3-Hydroxytetradecanoyl-CoA <=> H2O + Trans-Tetradec-2-enoyl-CoA in the cytosol. 3-hydroxyacyl-CoA dehydratase (3-hydroxytetradecanoyl-CoA) (EC 4.2.1.17, 4.2.1.74), no gene assigned.
- (S)-3-Hydroxybutanoyl-CoA + NAD+ => H+ + Acetoacetyl-CoA + NADH in the cytosol. 3-hydroxyacyl-CoA dehydrogenase (acetoacetyl-CoA) (EC 1.1.1.35), no gene assigned.
- 2 Acetyl-CoA <=> CoA + Acetoacetyl-CoA in the cytosol. Acetyl-CoA C-acetyltransferase (EC 2.3.1.9), no gene assigned.
- Acetoacetyl-CoA + CoA => 2 Acetyl-CoA in the cytosol. 3-ketoacyl-CoA thiolase (EC 2.3.1.9), no gene assigned.
- Acetyl-CoA + ATP C10H12N5O13P3 + Bicarbonate => ADP C10H12N5O10P2 + Malonyl CoA C24H33N7O19P3S + H+ + Phosphate in the cytosol. Acetyl-CoA carboxylase (EC 6.4.1.2), no gene assigned.
- ACP + Malonyl CoA C24H33N7O19P3S <=> Malonyl-[acyl-carrier protein] + CoA in the cytosol. Malonyl-CoA-ACP transacylase (EC 2.3.1.-, 2.3.1.0, 2.3.1.39), no gene assigned.
- Acetyl-ACP + H+ + Malonyl-[acyl-carrier protein] => CO2 + ACP + Acetoacetyl-ACP in the cytosol. Beta-ketoacyl-ACP synthase (EC 2.3.1.-, 2.3.1.179, 2.3.1.180), no gene assigned.
- ACP + Acetyl-CoA <=> Acetyl-ACP + CoA in the cytosol. Acetyl-CoA ACP transacylase (EC 2.3.1.-, 2.3.1.179, 2.3.1.180), no gene assigned.
- Acetyl-CoA + H+ + Malonyl-[acyl-carrier protein] => CO2 + CoA + Acetoacetyl-ACP in the cytosol. Beta-ketoacyl-ACP synthase (2) (EC 2.3.1.180), no gene assigned.
- H+ + Malonyl-[acyl-carrier protein] => CO2 + Acetyl-ACP in the cytosol. Malonyl-ACP decarboxylase (EC 2.3.1, 4.1.1.87), no gene assigned.
- (S)-3-Hydroxyhexanoyl-CoA + NAD+ => H+ + NADH + 3-Oxohexanoyl-CoA in the cytosol. 3-hydroxyacyl-CoA dehydrogenase (3-oxohexanoyl-CoA) (EC 1.1.1.211, 1.1.1.35), no gene assigned.
- (S)-3-Hydroxyoctanoyl-CoA + NAD+ => H+ + 3-Oxooctanoyl-CoA + NADH in the cytosol. 3-hydroxyacyl-CoA dehydrogenase (3-oxooctanoyl-CoA) (EC 1.1.1.211, 1.1.1.35), no gene assigned.
- (S)-3-Hydroxydecanoyl-CoA + NAD+ => H+ + 3-Oxodecanoyl-CoA + NADH in the cytosol. 3-hydroxyacyl-CoA dehydrogenase (3-oxodecanoyl-CoA) (EC 1.1.1.211, 1.1.1.35), no gene assigned.
- (S)-3-Hydroxydodecanoyl-CoA + NAD+ => H+ + 3-Oxododecanoyl-CoA + NADH in the cytosol. 3-hydroxyacyl-CoA dehydrogenase (3-oxododecanoyl-CoA) (EC 1.1.1.211, 1.1.1.35), no gene assigned.
- (S)-3-Hydroxytetradecanoyl-CoA + NAD+ => H+ + 3-Oxotetradecanoyl-CoA + NADH in the cytosol. 3-hydroxyacyl-CoA dehydrogenase (3-oxotetradecanoyl-CoA) (EC 1.1.1.211, 1.1.1.35), no gene assigned.
- (S)-3-Hydroxyhexadecanoyl-CoA + NAD+ => H+ + 3-Oxohexadecanoyl-CoA + NADH in the cytosol. 3-hydroxyacyl-CoA dehydrogenase (3-oxohexadecanoyl-CoA) (EC 1.1.1.211, 1.1.1.35), no gene assigned.
- (S)-3-Hydroxyoctadecanoyl-CoA + NAD+ => H+ + 3oodcoa + NADH in the cytosol. 3-hydroxyacyl-CoA dehydrogenase (3-oxooctadecanoyl-CoA) (EC 1.1.1.35), no gene assigned.

Subsystem: Membrane Lipid Metabolism